Fructose and mannose metabolism in Escherichia coli 900105 10e
Subsystem of AGORA2 Escherichia coli 900105 10e, a genome-scale metabolic model of Escherichia coli 900105 10e, version 2.01. It holds 33 reactions and 53 genes.

1. Alditol:NADP+ 1-oxidoreductase (ADTLOR)
   Glycitol + NADP+ ⇌ Aldose + H+ + NADPH  (cytosol)
   Genes: WP_001058807.1

2. Alditol:NAD+ 1-oxidoreductase (ALDTLOR)
   Glycitol + NAD+ ⇌ Aldose + H+ + NADH  (cytosol)
   Genes: WP_001058807.1

3. alpha-D-Glucose:NADP+ 1-oxidoreductase (AGOR)
   NADP+ + D-glucitol ⇌ D-glucose + H+ + NADPH  (cytosol)
   Genes: WP_001058807.1

4. xylose isomerase (XYLI2), EC 5.3.1.5
   D-glucose ⇌ D-Fructose  (cytosol)
   Genes: (WP_001149582.1 or EC900105_RS18570) or (EC900105_RS19140 or WP_000790012.1)
   MetaNetX MNXR93649

5. Hexokinase (D-Fructose:ATP) (HEX7), EC 2.7.1.1, 2.7.1.4
   ATP + D-Fructose → ADP + D-Fructose 6-phosphate + H+  (cytosol)
   KEGG R00867; MetaNetX MNXR100614

6. ADP:D-fructose-6-phosphate 1-phosphotransferase (ADP1P)
   ADP + D-Fructose 6-phosphate ⇌ AMP + D-Fructose 1,6-bisphosphate + H+  (cytosol)
   Genes: WP_000621656.1 or EC900105_RS17535 or WP_001300603.1

7. mannitol-1-phosphate 5-dehydrogenase (M1PD), EC 1.1.1.17
   D-Mannitol 1-phosphate + NAD+ ⇌ D-Fructose 6-phosphate + H+ + NADH  (cytosol)
   Genes: (WP_071524575.1 or WP_000645424.1 or EC900105_RS18390) or (WP_071524575.1 or WP_000645424.1 or EC900105_RS18390)
   MetaNetX MNXR83262

8. Mannose-6-Phosphate Isomerase (MAN6PI), EC 5.3.1.8
   D-Mannose 6-phosphate ⇌ D-Fructose 6-phosphate  (cytosol)
   Genes: EC900105_RS07140 or WP_001170683.1 or EC900105_RS05550
   KEGG R01819; MetaNetX MNXR101382

9. sorbitol-6-phosphate dehydrogenase (SBTPD), EC 1.1.1.140
   NAD+ + D-Sorbitol 6-phosphate ⇌ D-Fructose 6-phosphate + H+ + NADH  (cytosol)
   Genes: (EC900105_RS12280 or WP_001195423.1 or EC900105_RS19100) or (WP_001195423.1 or EC900105_RS19100 or EC900105_RS12280)
   MetaNetX MNXR84172

10. Ketohexokinase (KHK), EC 2.7.1.3
   ATP + D-Fructose → ADP + D-Fructose 1-phosphate + H+  (cytosol)
   Genes: EC900105_RS18840
   Rhea 18148; KEGG R00866; MetaNetX MNXR100936

11. D-Fructose 1-Phosphate D-Glyceraldehyde-3-Phosphate-Lyase (FBA2), EC 4.1.2.13
   D-Fructose 1-phosphate ⇌ Dihydroxyacetone phosphate + D-Glyceraldehyde  (cytosol)
   Genes: EC900105_RS30575 or EC900105_RS13460
   Rhea 30854; KEGG R02568; MetaNetX MNXR99460

12. L-fuculose 1-phosphate aldolase (FCLPA), EC 4.1.2.17
   L-Fuculose 1-phosphate ⇌ Dihydroxyacetone phosphate + (S)-lactaldehyde  (cytosol)
   Genes: EC900105_RS12790 or EC900105_RS14500
   MetaNetX MNXR82812

13. Rhamnulose-1-phosphate aldolase (RMPA), EC 4.1.2.19
   L-Rhamnulose 1-phosphate ⇌ Dihydroxyacetone phosphate + (S)-lactaldehyde  (cytosol)
   Genes: WP_001179751.1 or EC900105_RS16765
   MetaNetX MNXR84117

14. Triokinase (TRIOK), EC 2.7.1.28
   ATP + D-Glyceraldehyde → ADP + Glyceraldehyde 3-phosphate + H+  (cytosol)
   Genes: WP_001315307.1 or EC900105_RS02860
   KEGG R01059; MetaNetX MNXR104940

15. alpha-D-mannosyl-3-phosphoglycerate phosphohydrolase (AMPGPH)
   2-(alpha-D-Mannosyl)-3-phosphoglycerate + H2O ⇌ H+ + 2(alpha-D-Mannosyl)-D-glycerate + phosphate  (cytosol)
   Genes: WP_000213425.1

16. ATP:erythritol 4-phosphotransferase (ETLPT)
   ATP + Erythritol ⇌ ADP + D-Erythritol 4-phosphate  (cytosol)
   Genes: EC900105_RS16645 or WP_000136788.1

17. Fructose-2, 6-Bisphosphate 2-Phosphatase (FBP26), EC 3.1.3.46
   beta-D-fructofuranose 2,6-bisphosphate(4-) + H2O → D-Fructose 6-phosphate + phosphate  (cytosol)
   Genes: EC900105_RS02995
   KEGG R02731; MetaNetX MNXR99466

18. L-fucose isomerase (FCI), EC 5.3.1.25
   L-fucose ⇌ L-fuculose  (cytosol)
   Genes: EC900105_RS12800 or WP_000724147.1
   MetaNetX MNXR2192

19. L-fuculokinase (FCLK), EC 2.7.1.51
   ATP + L-fuculose → ADP + L-Fuculose 1-phosphate + H+  (cytosol)
   Genes: WP_000808376.1 or EC900105_RS12805
   MetaNetX MNXR2193

20. Fucokinase (FK), EC 2.7.1.52
   ATP + L-fucose → ADP + L-Fucose 1-phosphate + H+  (cytosol)
   Genes: WP_000091263.1 or EC900105_RS07700
   MetaNetX MNXR99595

21. Mannose-1-Phosphate Guanylyltransferase (GDP) (MAN1PT2), EC 2.7.7.22
   GDP + H+ + D-Mannose 1-phosphate → GDP-alpha-D-mannose(2-) + phosphate  (cytosol)
   Genes: EC900105_RS07140 or EC900105_RS07140
   Rhea 12908; KEGG R00883; MetaNetX MNXR101376

22. GDP-D-Mannose Dehydratase (GMAND), EC 4.2.1.47
   GDP-alpha-D-mannose(2-) → GDP-4-dehydro-6-deoxy-alpha-D-mannose(2-) + H2O  (cytosol)
   Genes: WP_000048190.1 or EC900105_RS07160
   Rhea 23823; KEGG R00888; MetaNetX MNXR100377

23. GDP-L-Fucose Synthase (GFUCS), EC 1.1.1.271
   GDP-4-dehydro-6-deoxy-alpha-D-mannose(2-) + H+ + NADPH → GDP-L-fucose(2-) + NADP+  (cytosol)
   Genes: EC900105_RS07155
   Rhea 18888; KEGG R05692; MetaNetX MNXR100108

24. Alpha-galactosidase (EC 3.2.1.22) (MANA4)
   H2O + mannotriose (beta-1,4) ⇌ D-Galactose + Melibiose  (cytosol)
   Genes: EC900105_RS19590
   MetaNetX MNXR79744

25. mannitol 1 phosphatase (MNLP)
   H2O + D-Mannitol 1-phosphate → D-Mannitol + phosphate  (cytosol)
   Genes: EC900105_RS23480
   MetaNetX MNXR33003

26. mannitol:NAD+ 1-oxidoreductase (MNLOR)
   D-Mannitol + NAD+ ⇌ H+ + D-Mannose + NADH  (cytosol)
   Genes: WP_000884049.1

27. Hexokinase (D-Mannose:ATP) (HEX4), EC 2.7.1.1, 2.7.1.7
   ATP + D-Mannose → ADP + H+ + D-Mannose 6-phosphate  (cytosol)
   Rhea 11031; KEGG R01326; MetaNetX MNXR95795

28. Phosphomannomutase (PMANM), EC 5.4.2.8
   D-Mannose 1-phosphate ⇌ D-Mannose 6-phosphate  (cytosol)
   Genes: EC900105_RS07135
   Rhea 11143; KEGG R01818; MetaNetX MNXR101729

29. L-rhamnose isomerase (RMI), EC 5.3.1.14
   L-Rhamnose ⇌ L-Rhamnulose  (cytosol)
   Genes: (EC900105_RS16760 or WP_000211515.1) or (WP_000211515.1 or EC900105_RS16760)
   MetaNetX MNXR4630

30. rhamnulokinase (RMK), EC 2.7.1.5
   ATP + L-Rhamnulose → ADP + H+ + L-Rhamnulose 1-phosphate  (cytosol)
   Genes: WP_000144123.1 or EC900105_RS16755
   MetaNetX MNXR4631

31. salicylaldehyde:NAD+ oxidoreductase (SCALDOR)
   H2O + NAD+ + Salicylaldehyde ⇌ 2 H+ + NADH + Salicylic acid, o-Hydroxybenzoic acid  (cytosol)
   Genes: EC900105_RS15965 or WP_000799956.1 or WP_001289165.1

32. L-sorbose 1-phosphate reductase (SRBL1PR), EC 1.1.1.-
   NADPH + L-Sorbose 1-phosphate ⇌ NADP+ + D-Sorbitol 6-phosphate  (cytosol)
   Genes: EC900105_RS19075 or WP_000853221.1 or WP_000858545.1
   MetaNetX MNXR59462

33. Xylitol:NADP+ oxidoreductase (XYLOR), EC 1.1.1.179
   NADP+ + xylitol ⇌ H+ + NADPH + aldehydo-D-xylose  (cytosol)
   Genes: WP_001058807.1

Genes: WP_000621656.1, EC900105_RS17535, WP_001300603.1, WP_001058807.1, WP_000213425.1, EC900105_RS16645, WP_000136788.1, EC900105_RS30575, EC900105_RS13460, EC900105_RS02995, EC900105_RS12800, WP_000724147.1, WP_000808376.1, EC900105_RS12805, EC900105_RS12790, EC900105_RS14500, WP_000091263.1, EC900105_RS07700, EC900105_RS07155, WP_000048190.1, EC900105_RS07160, EC900105_RS18840, WP_071524575.1, WP_000645424.1, EC900105_RS18390, EC900105_RS07140, WP_001170683.1, EC900105_RS05550, EC900105_RS19590, WP_000884049.1, EC900105_RS23480, EC900105_RS07135, EC900105_RS16760, WP_000211515.1, WP_000144123.1, EC900105_RS16755, WP_001179751.1, EC900105_RS16765, EC900105_RS12280, WP_001195423.1, EC900105_RS19100, EC900105_RS15965, WP_000799956.1, WP_001289165.1, EC900105_RS19075, WP_000853221.1, WP_000858545.1, WP_001315307.1, EC900105_RS02860, WP_001149582.1, EC900105_RS18570, EC900105_RS19140, WP_000790012.1